model_modified (SysBioChalmers/EnzymeConstrained_humanModels): Vitamin D metabolism
Organism: Homo sapiens
18 reactions and 5 genes.

1. HMR 2114 (HMR_2114)
   provitamin D3 -> vitamin D3  (cytosol)

2. HMR_2115, EC 1.14.13.159
   H+ + NADPH + O2 + vitamin D3 -> calcidiol + H2O + NADP+  (cytosol)
   Genes: CYP2R1
   Evidence: PMID 15465040, 7937829

3. HMR_2129, EC 1.14.13.-
   calcidiol + H+ + NADPH + O2 -> 23s,25-dihydroxyvitamin D3 + H2O + NADP+  (cytosol)
   Genes: COQ6 or CYP2E1 or CYP4V2
   Evidence: PMID 11012668

4. HMR_2131, EC 1.14.13.-
   23s,25-dihydroxyvitamin D3 + H+ + NADH + O2 -> 23S,25,26-trihydroxyvitamin D3 + H2O + NAD+  (cytosol)
   Genes: COQ6 or CYP2E1 or CYP4V2
   Evidence: PMID 11012668

5. HMR_2133, EC 1.14.13.-
   23S,25,26-trihydroxyvitamin D3 + O2 -> 25-hydroxyvitamin D3-26,23-lactol + H2O2  (cytosol)
   Genes: COQ6 or CYP2E1 or CYP4V2
   Evidence: PMID 11012668

6. HMR_2135, EC 1.14.13.-
   25-hydroxyvitamin D3-26,23-lactol + O2 -> 25-hydroxyvitamin D3-26,23-lactone + H2O2  (cytosol)
   Genes: COQ6 or CYP2E1 or CYP4V2
   Evidence: PMID 11012668

7. HMR_2117, EC 1.14.13.-
   H+ + NADPH + O2 + vitamin D3 -> calcidiol + H2O + NADP+  (mitochondria)
   Genes: CYP2E1
   Evidence: PMID 7937829

8. HMR_2130, EC 1.14.13.-
   23s,25-dihydroxyvitamin D3 + H2O + NADP+ <-> calcidiol + H+ + NADPH + O2  (mitochondria)
   Genes: COQ6 or CYP2E1 or CYP4V2
   Evidence: PMID 11012668

9. HMR_2138, EC 1.14.13.126
   calcidiol + H+ + NADPH + O2 -> (24R)-24,25-dihydroxycalciol + H2O + NADP+  (mitochondria)
   Genes: CYP24A1
   Evidence: PMID 12466393, 12485911

10. HMR_8006
   (24R)-24,25-dihydroxycalciol + H+ + NADPH + O2 -> calcitetrol + H2O + NADP+  (mitochondria)

11. HMR_2143, EC 1.14.13.-
   calcitetrol + NADPH + O2 -> 24-oxo-1alpha,25-dihydroxyvitamin D3 + H+ + H2O + NADP+  (mitochondria)
   Genes: COQ6 or CYP2E1 or CYP4V2

12. HMR_2145, EC 1.14.13.-
   24-oxo-1alpha,25-dihydroxyvitamin D3 + H+ + NADPH + O2 -> 24-oxo-1alpha,23,25-trihydroxyvitamin D3 + H2O + NADP+  (mitochondria)
   Genes: COQ6 or CYP2E1 or CYP4V2
   Evidence: PMID 11012668

13. HMR_2132, EC 1.14.13.-
   23s,25-dihydroxyvitamin D3 + H+ + NADH + O2 -> 23S,25,26-trihydroxyvitamin D3 + H2O + NAD+  (mitochondria)
   Genes: COQ6 or CYP2E1 or CYP4V2
   Evidence: PMID 11012668

14. HMR_2134, EC 1.14.13.-
   23S,25,26-trihydroxyvitamin D3 + O2 -> 25-hydroxyvitamin D3-26,23-lactol + H2O2  (mitochondria)
   Genes: COQ6 or CYP2E1 or CYP4V2
   Evidence: PMID 11012668

15. HMR_2136, EC 1.14.13.-
   25-hydroxyvitamin D3-26,23-lactol + O2 -> 25-hydroxyvitamin D3-26,23-lactone + H2O2  (mitochondria)
   Genes: COQ6 or CYP2E1 or CYP4V2
   Evidence: PMID 11012668

16. HMR_2139, EC 1.14.13.126
   (24R)-24,25-dihydroxycalciol + H+ + NADH + O2 -> calcitetrol + H2O + NAD+  (cytosol)
   Genes: CYP24A1

17. HMR_2142, EC 1.14.13.-
   calcitetrol + NADPH + O2 -> 24-oxo-1alpha,25-dihydroxyvitamin D3 + H+ + H2O + NADP+  (cytosol)
   Genes: COQ6 or CYP2E1 or CYP4V2

18. HMR_2144, EC 1.14.13.-
   24-oxo-1alpha,25-dihydroxyvitamin D3 + H+ + NADPH + O2 -> 24-oxo-1alpha,23,25-trihydroxyvitamin D3 + H2O + NADP+  (cytosol)
   Genes: COQ6 or CYP2E1 or CYP4V2
   Evidence: PMID 11012668

Genes: CYP2R1, CYP2E1, COQ6, CYP4V2, CYP24A1